S7_minglc_871_04-11-2021 (andreas-wagner-uzh/community-assembly-2022): Primary bile acid biosynthesis
Organism: an organism or community that the file does not name
4 reactions.
The model file names no subsystems; reactions are grouped by the subsystem or pathway that their identifiers have in BiGG, VMH, KEGG or MetaCyc, so a group may be only a fragment of its pathway.

reaction | equation | compartment | EC | gene rule | PMID
Chenodeoxycholate:CoA ligase (AMP-forming) | PPi + AMP + Chenodeoxycholoyl-CoA <-> ATP + CoA + Chenodeoxycholate | cytosol | - | - | -
3alpha,7alpha-dihydroxy-5beta-cholestanate,NADPH:oxygenoxidoreductase (26-hydroxylating) | NADPH + O2 + H+ + 3alpha,7alpha-Dihydroxy-5beta-cholestan-26-al -> H2O + NADP + 3alpha,7alpha-Dihydroxy-5beta-cholestanate | cytosol | - | - | -
3alpha,7alpha,12alpha-trihydroxy-5beta-cholestanoate,NADPH:oxygenoxidoreductase (26-hydroxylating) | NADPH + O2 + H+ + 3alpha,7alpha,12alpha-Trihydroxy-5beta-cholestan-26-al -> H2O + NADP + 3alpha,7alpha,12alpha-Trihydroxy-5beta-cholestanate | cytosol | - | - | -
Choloyl-CoA:glycine N-choloyltransferase | taur + Choloyl-CoA -> CoA + Taurocholate | cytosol | - | - | -